Polaromonas sp. JS666 (ModelSEED/ProjectNotebooks), a genome-scale metabolic model of Polaromonas sp. JS666: subsystems with one or two reactions
The model file names no subsystems; reactions are grouped by the subsystem or pathway that their identifiers have in BiGG, VMH, KEGG or MetaCyc, so a group may be only a fragment of its pathway.

Starch and sucrose metabolism
1. CTP:D-glucose-1-phosphate cytidylyltransferase (rxn00702), EC 2.7.7.33
   Glucose-1-phosphate + CTP <=> PPi + CDP-glucose  (cytosol)
   Genes: peg_2350
2. Trehalose-6-phosphate phosphohydrolase (rxn02004), EC 3.1.3.12
   H2O + Trehalose 6-phosphate => H+ + TRHL + Phosphate  (cytosol)
   Genes: peg_2260

Phosphonate and phosphinate metabolism
1. (2-Aminoethyl)phosphonate:pyruvate aminotransferase (rxn02900), EC 2.6.1.37
   Pyruvate + Ciliatine <=> Phosphonoacetaldehyde + L-Alanine  (cytosol)
   Genes: peg_5200 or peg_4746

acetoin degradation
1. Acetoin dehydrogenase (rxn09953), EC 2.3.1.190
   NAD + CoA + ACTN <=> H+ + NADH + Acetaldehyde + Acetyl-CoA  (cytosol)
   Genes: peg_3169 and peg_3171 and peg_3170

L-lysine biosynthesis I
1. L-Aspartate-4-semialdehyde hydro-lyase (adding pyruvate and (rxn01644), EC 4.2.1.52
   Pyruvate + L-Aspartate4-semialdehyde => H+ + 2 H2O + Dihydrodipicolinate  (cytosol)
   Genes: peg_4792 or peg_3882 or peg_1522 or peg_5428

enterobacterial common antigen biosynthesis
1. UDP-N-acetylglucosamine:undecaprenylphosphate N-acetylglucosamine -1-phosphate transferase (rxn08040), EC 2.7.8.33
   UDP-N-acetylglucosamine + Undecaprenylphosphate <=> Undecaprenyl diphospho N-acetyl-glucosamine + UMP  (cytosol)
   Genes: peg_2341

Methane metabolism
1. D-Fructose-1,6-bisphosphate D-glyceraldehyde-3-phosphate-lyase (rxn00786), EC 4.1.2.13
   D-fructose-1,6-bisphosphate <=> Glycerone-phosphate + Glyceraldehyde3-phosphate  (cytosol)
   Genes: peg_5268 or peg_4085
2. D-Fructose-1,6-bisphosphate 1-phosphohydrolase (rxn00549), EC 3.1.3.11
   H2O + D-fructose-1,6-bisphosphate => H+ + D-fructose-6-phosphate + Phosphate  (cytosol)
   Genes: peg_179

Carbon fixation in photosynthetic organisms
1. D-Fructose 6-phosphate:D-glyceraldehyde-3-phosphate glycolaldehyde (rxn00785), EC 2.2.1.1
   Glyceraldehyde3-phosphate + D-fructose-6-phosphate <=> D-Erythrose4-phosphate + D-Xylulose5-phosphate  (cytosol)
   Genes: peg_5056 or peg_957 or peg_1779
2. Sedoheptulose 1,7-bisphosphate D-glyceraldehyde-3-phosphate-lyase (rxn01334), EC 4.1.2.-, 4.1.2.13
   Sedoheptulose 1,7-bisphosphate <=> Glycerone-phosphate + D-Erythrose4-phosphate  (cytosol)
   Genes: peg_5268 or peg_4085

Tropane, piperidine and pyridine alkaloid biosynthesis
1. 2-Aminoadipate 6-semialdehyde (rxn01664), EC 1.4.1.18
   2-Aminoadipate 6-semialdehyde => H+ + H2O + delta1-Piperideine-6-L-carboxylate  (cytosol)
   Genes: none (spontaneous)

rubber biosynthesis
1. Farnesyl diphosphate:Isopentenyl diphosphate farnesyl transferase (rxn03843), EC 2.5.1.-
   Isopentenyldiphosphate + Farnesyldiphosphate => PPi + trans,trans,cis-Geranylgeranyl diphosphate  (cytosol)
   Genes: peg_409

Styrene degradation
1. AMID5 (rxn03839), EC 3.5.1.4
   H2O + Acrylamide => Acrylate + NH3  (cytosol)
   Genes: peg_1427

choline-O-sulfate degradation
1. Choline sulfate sulfohydrolase (rxn00756), EC 3.1.6.6
   Choline sulfate + H2O => H+ + Sulfate + Choline  (cytosol)
   Genes: peg_1386

glycerol degradation V
1. Phosphoenolpyruvate:glycerone phosphotransferase (rxn00745), EC 2.7.1.121
   Glycerone + Phosphoenolpyruvate <=> Glycerone-phosphate + Pyruvate  (cytosol)
   Genes: peg_2176 or peg_2168 or peg_2167

molybdenum cofactor biosynthesis
1. molybdate transport via ABC system (rxn05619), EC 3.6.3.29, 3.A.1.8.-
   H2O [cytosol] + ATP [cytosol] + Molybdate [extracellular space] => H+ [cytosol] + Molybdate [cytosol] + Phosphate [cytosol] + ADP [cytosol]
   Genes: peg_606 or peg_558 or peg_604 or peg_605 or peg_557

Aminobenzoate degradation
1. Acylamide aminohydrolase (rxn03869), EC 3.5.1.4
   Benzamide + H2O => Benzoate + NH3  (cytosol)
   Genes: peg_1427

Dioxin degradation
1. salicylate,NADH:oxygen oxidoreductase (1-hydroxylating, (rxn00589), EC 1.14.13.1
   O2 + 2 H+ + NADH + SALC => NAD + CO2 + H2O + Catechol  (cytosol)
   Genes: peg_3878

Cyanoamino acid metabolism
1. (5-Glutamyl)-peptide:amino-acid 5-glutamyltransferase (rxn02791), EC 2.3.2.2
   L-3-Cyanoalanine + L-Glutamate <=> H2O + gamma-Glutamyl-beta-cyanoalanine  (cytosol)
   Genes: peg_2908 or peg_2785 or peg_2222

catechol degradation to beta-ketoadipate
1. 2,5-Dihydro-5-oxofuran-2-acetate lyase (decyclizing) (rxn02782), EC 5.5.1.1
   Muconolactone <=> H+ + cis,cis-Muconate  (cytosol)
   Genes: peg_2305

Lipid A-core biosynthesis (E. coli K-12)
1. heptosyltransferase I (LPS core synthesis) (rxn08710), EC 2.4.-.-
   kdo2-lipid a + ADP-L-glycero-D-manno-heptose <=> ADP + heptosyl-kdo2-lipidA  (cytosol)
   Genes: peg_234
2. heptosyltransferase II (LPS core synthesis) (rxn08711), EC 2.-.-.-
   ADP-L-glycero-D-manno-heptose + heptosyl-kdo2-lipidA <=> heptosyl-heptosyl-kdo2-lipidA + ADP  (cytosol)
   Genes: peg_4465 or peg_3429

Biosynthesis of siderophore group nonribosomal peptides
1. Isochorismate pyruvate-hydrolase (rxn02177), EC 3.3.2.1
   Isochorismate + H2O => 2,3-Dihydro-2,3-dihydroxybenzoate_C7H7O4 + Pyruvate  (cytosol)
   Genes: peg_364

aerobic respiration I (cytochrome c)
1. NADH dehydrogenase (ubiquinone-8 ) (rxn08975), EC 1.6.5.2, 1.6.5.3, 1.6.5.9
   H+ + NADH + Ubiquinone-8 => NAD + Ubiquinol-8  (cytosol)
   Genes: peg_2533 or peg_1720
2. succinate dehydrogenase (irreversible) (rxn09272), EC 1.3.5.1, 1.3.99.1
   Succinate + Ubiquinone-8 <=> Ubiquinol-8 + Fumarate  (cytosol)
   Genes: peg_5169 or peg_5170 or peg_5172 or peg_5171

superpathway of chorismate metabolism
1. ATP:2,3-dihydroxybenzoate adenylyltransferase (rxn01093), EC 2.7.7.58
   H+ + ATP + 2,3-Dihydroxybenzoate <=> PPi + (2,3-Dihydroxybenzoyl)adenylate  (cytosol)
   Genes: peg_4193
2. GTP 7,8-8,9-dihydrolase (rxn00299), EC 3.5.4.16
   H2O + GTP => H+ + 7,8-Dihydroneopterin 3'-triphosphate + Formate  (cytosol)
   Genes: peg_3065

superpathway of purine nucleotides de novo biosynthesis II
1. glycinamide ribonucleotide transformylase (rxn04783), EC 2.1.2.-
   GAR + Formate + ATP => H+ + N-Formyl-GAR + Phosphate + ADP  (cytosol)
   Genes: peg_513

ophiobolin F biosynthesis
1. GGTT (rxn05287), EC 2.5.1.81
   Isopentenyldiphosphate + Geranylgeranyl diphosphate => PPi + pendp  (cytosol)
   Genes: peg_860 or peg_2859

superpathway of histidine, purine, and pyrimidine biosynthesis
1. dihydoorotic acid dehydrogenase (quinone8) (rxn08335), EC 1.3.3.1, 1.3.5.2
   S-Dihydroorotate + Ubiquinone-8 => Ubiquinol-8 + Orotate  (cytosol)
   Genes: peg_5449

trehalose biosynthesis I
1. UDPglucose:D-glucose-6-phosphate 1-alpha-D-glucosyltransferase (rxn00605), EC 2.4.1.15
   UDP-glucose + D-glucose-6-phosphate <=> UDP + Trehalose 6-phosphate  (cytosol)
   Genes: peg_2262

pentose phosphate pathway (oxidative branch) I
1. D-Glucose-6-phosphate:NADP+ 1-oxoreductase (rxn00604), EC 1.1.1.363, 1.1.1.49
   NADP + D-glucose-6-phosphate <=> H+ + NADPH + 6-phospho-D-glucono-1-5-lactone  (cytosol)
   Genes: peg_1158

Sulfur metabolism
1. adenosine 3',5'-bisphosphate,sulfite:oxidized-thioredoxin oxidoreductase (rxn05239), EC 1.8.4.8
   3-phosphoadenylylsulfate + trdrd => trdox + Adenosine 3-5-bisphosphate + Sulfite  (cytosol)
   Genes: peg_3739
2. hydrogen-sulfide:NADP+ oxidoreductase (rxn00623), EC 1.8.1.2, 1.8.2.2
   4 H+ + 3 NADPH + Sulfite => 3 H2O + H2S + 3 NADP  (cytosol)
   Genes: peg_3737

pyruvate fermentation to hexanol (engineered)
1. acyl-CoA dehydrogenase (hexanoyl-CoA) (rxn10010), EC 1.3.1.44
   H+ + NADH + (2E)-Hexenoyl-CoA => NAD + Hexanoyl-CoA  (cytosol)
   Genes: peg_4257 or peg_809 or peg_167 or peg_2115 or peg_5034 or peg_828 or peg_817 or peg_818 or peg_4262 or peg_1407 or peg_1490 or peg_820

superoxide radicals degradation
1. Superoxide:superoxide oxidoreductase (rxn00206), EC 1.15.1.1
   2 O2- => O2 + H2O2  (cytosol)
   Genes: peg_5535 or peg_2436

long-chain fatty acid activation
1. fatty-acid--CoA ligase (octadecanoate) (rxn09449), EC 6.2.1.3
   H+ + CoA + ATP + ocdca => PPi + strcoa + AMP  (cytosol)
   Genes: peg_3982 or peg_1393 or peg_762 or peg_1499 or peg_4231 or peg_4297 or peg_837 or peg_806 or peg_835 or peg_1148 or peg_2519
2. fatty-acid--CoA ligase (tetradecanoate) (rxn05736), EC 6.2.1.3
   H+ + CoA + ATP + Myristic acid => PPi + AMP + Myristoyl-CoA  (cytosol)
   Genes: peg_3982 or peg_1393 or peg_762 or peg_1499 or peg_4231 or peg_4297 or peg_837 or peg_806 or peg_835 or peg_1148 or peg_2519

Polycyclic aromatic hydrocarbon degradation
1. rxn03906, EC 1.14.13.1, 1.14.13.135
   O2 + 2 H+ + NADH + 1-Hydroxy-2-naphthoate => NAD + CO2 + H2O + 1,2-Naphthalenediol  (cytosol)
   Genes: peg_3878

superpathway of phospholipid biosynthesis I (bacteria)
1. stearoyl-glycerol-3-phosphate O-acyltransferase (rxn10204), EC 2.3.1.15
   strcoa + Glycerol-3-phosphate => CoA + 1-octadecanoyl-sn-glycerol 3-phosphate  (cytosol)
   Genes: peg_187 and peg_5122

Inositol phosphate metabolism
1. myo-Inositol 1-phosphate phosphahydrolase (rxn00881), EC 3.1.3.25
   Inositol 1-phosphate + H2O => H+ + L-Inositol + Phosphate  (cytosol)
   Genes: peg_1232
2. myo-Inositol 4-phosphate phosphahydrolase (rxn00882), EC 3.1.3.25
   H2O + Inositol 4-phosphate => H+ + L-Inositol + Phosphate  (cytosol)
   Genes: peg_1232

superpathway of (Kdo)2-lipid A biosynthesis
1. D-Arabinose-5-phosphate ketol-isomerase (rxn01117), EC 5.3.1.13
   D-Arabinose5-phosphate <=> D-Ribulose5-phosphate  (cytosol)
   Genes: peg_4988

Carbon fixation pathways in prokaryotes
1. Succinate:(acceptor) oxidoreductase (rxn00288), EC 1.3.99.1
   Succinate + FAD <=> FADH2 + Fumarate  (cytosol)
   Genes: peg_5169 or peg_5170 or peg_5172 or peg_5171

ATP biosynthesis
1. ATP synthase (four protons for one ATP) (rxn10042), EC 3.6.3.14, 7.1.2.2
   4 H+ [extracellular space] + Phosphate [cytosol] + ADP [cytosol] <=> 3 H+ [cytosol] + H2O [cytosol] + ATP [cytosol]
   Genes: peg_3510 and peg_3511 and peg_3512 and peg_3517 and peg_3518 and peg_3513 and peg_3514 and peg_3515 and peg_3516

(aminomethyl)phosphonate degradation
1. Pyrophosphate phosphohydrolase (rxn00001), EC 3.6.1.1
   PPi + H2O => 2 H+ + 2 Phosphate  (cytosol)
   Genes: peg_3776

aminopropanol phosphate biosynthesis II
1. L-2-amino-3-oxobutanoate decarboxylation (spontaneous) (rxn02666)
   H+ + L-2-Amino-acetoacetate => CO2 + Aminoacetone  (cytosol)
   Genes: none (spontaneous)